One subsystem of 515621.3 (emmamglass/PATHGENN), a genome-scale metabolic model of Clostridium botulinum Ba4 str. 657: 9 reactions and 17 genes.
The model file names no subsystems; reactions are grouped by the subsystem or pathway that their identifiers have in BiGG, VMH, KEGG or MetaCyc, so a group may be only a fragment of its pathway.
Gene identifiers with a prefix, such as cbi:CLJ_B2784, appear to be sequence matches in KEGG and can belong to other species.

reaction | equation | compartment | EC | gene rule | PMID
ATP:5-fluorouridine 5'-phosphotransferase | 5-Fluorouridine + ATP <=> 5-Fluorouridine monophosphate + ADP + H+ | cytosol | 2.7.1.48 | cbi:CLJ_B2784 or cbi:CLJ_B0243 | -
5'-deoxy-5-fluorocytidine aminohydrolase | 5'-Deoxy-5-fluorocytidine + H2O + H+ <=> Doxifluridine + NH3 | cytosol | 3.5.4.5 | cbi:CLJ_B0303 or cbi:CLJ_B3660 or cbo:CBO2947 | -
5,6-dihydro-5-fluorouracil amidohydrolase | 5-Fluorodihydrouracil + H2O <=> 2-Fluoro-3-ureidopropionic acid + H+ | cytosol | 3.5.2.2 | cbi:CLJ_B3140 | -
ATP:5-fluorodeoxyuridine 5'-phosphotransferase | Floxuridine + ATP <=> 5-Fluorodeoxyuridine monophosphate + ADP + H+ | cytosol | 2.7.1.21 | cby:CLM_0179 | -
6-Methylthiopurine 5'-Monophosphate Ribonucleotide:Diphosphate Phospho-D-Ribosyltransferase | 6-Methylmercaptopurine + PRPP <=> 6-Methylthioinosine-5'-monophosphate + PPi + H+ | cytosol | 2.4.2.8 | cbl:CLK_2990 or cbi:CLJ_B3346 | -
6-Thioinosine 5'-Monophosphate:Diphosphate Phospho-D-Ribosyltransferase | Mercaptopurine + PRPP <=> 6-Thioinosine 5'-monophosphate + PPi + H+ | cytosol | 2.4.2.8 | cbl:CLK_2990 or cbi:CLJ_B3346 | -
6-thioinosine 5'-monophosphate:NAD+ oxidoreductase | 6-Thioinosine 5'-monophosphate + H2O + NAD <=> 6-Thioxanthine 5'-monophosphate + NADH + H+ | cytosol | 1.1.1.205 | cbi:CLJ_B3576 or pth:PTH_0801 or saf:SULAZ_0484 or mka:MK1600 or chry:CEY12_12460 or nid:NPIRD3C_0486 | -
6-Thioxanthine 5'-Monophosphate:L-Glutamine Amido-Ligase (Amp-Forming) | L-Glutamine + 6-Thioxanthine 5'-monophosphate + H2O + ATP <=> 6-Thioguanosine monophosphate + L-Glutamate + PPi + AMP + 3 H+ | cytosol | 6.3.5.2 | lsz:JCM16776_0247 or cbi:CLJ_B3575 | -
6-Thioguanosine Monophosphate:Diphosphate Phospho-D-Ribosyltransferase | Thioguanine + PRPP <=> PPi + H+ + 6-Thioguanosine monophosphate | cytosol | 2.4.2.8 | cbl:CLK_2990 or cbi:CLJ_B3346 | -

Subsystem: Drug metabolism - other enzymes